# Metabolic pathways - Citrobacter sp. FDAARGOS_156 (part 3 of 10)
KEGG pathway cif01100
Organism: Citrobacter sp. FDAARGOS_156 (Prokaryotes > Bacteria > Enterobacteria > Citrobacter)
Derived from the reference map by orthology, which does not show that the pathway is active here.

## KDO2-lipid A biosynthesis, Raetz pathway, LpxL-LpxM type (module M00060, complete in this genome)
4. UDP-2,3-bis(3-hydroxytetradecanoyl)glucosamine <=> Lipid X. UDP-2,3-bis(3-hydroxytetradecanoyl)glucosamine + H2O <=> UMP + Lipid X (R04549, EC 3.6.1.54). Catalysed by UDP-2,3-diacylglucosamine hydrolase: lpxH (AL515_07285).
5. UDP-2,3-bis(3-hydroxytetradecanoyl)glucosamine + Lipid X <=> Lipid A disaccharide. UDP-2,3-bis(3-hydroxytetradecanoyl)glucosamine + Lipid X <=> UDP + Lipid A disaccharide (R04606, EC 2.4.1.182). Catalysed by lipid-A-disaccharide synthase: AL515_05655.
6. Lipid A disaccharide <=> 2,3,2'3'-Tetrakis(3-hydroxytetradecanoyl)-D-glucosaminyl-1,6-beta-D-glucosamine 1,4'-bisphosphate. ATP + Lipid A disaccharide <=> ADP + 2,3,2'3'-Tetrakis(3-hydroxytetradecanoyl)-D-glucosaminyl-1,6-beta-D-glucosamine 1,4'-bisphosphate (R04657, EC 2.7.1.130). Catalysed by tetraacyldisaccharide 4'-kinase: AL515_09075.
7. 2,3,2'3'-Tetrakis(3-hydroxytetradecanoyl)-D-glucosaminyl-1,6-beta-D-glucosamine 1,4'-bisphosphate <=> 3-Deoxy-D-manno-octulosonyl-lipid IV(A). 2,3,2'3'-Tetrakis(3-hydroxytetradecanoyl)-D-glucosaminyl-1,6-beta-D-glucosamine 1,4'-bisphosphate + CMP-3-deoxy-D-manno-octulosonate <=> 3-Deoxy-D-manno-octulosonyl-lipid IV(A) + CMP (R04658, EC 2.4.99.12). Catalysed by 3-deoxy-D-manno-octulosonic-acid transferase: AL515_00685.
8. 3-Deoxy-D-manno-octulosonyl-lipid IV(A) <=> KDO2-lipid IVA. 3-Deoxy-D-manno-octulosonyl-lipid IV(A) + CMP-3-deoxy-D-manno-octulosonate <=> KDO2-lipid IVA + CMP (R05074, EC 2.4.99.13). Catalysed by 3-deoxy-D-manno-octulosonic-acid transferase: AL515_00685.
9. KDO2-lipid IVA <=> Lauroyl-KDO2-lipid IV(A). Reaction R05146. No gene is listed for this step.
10. Lauroyl-KDO2-lipid IV(A) <=> KDO2-lipid A. Tetradecanoyl-[acp] + Lauroyl-KDO2-lipid IV(A) <=> KDO2-lipid A + Acyl-carrier protein (R05075, EC 2.3.1.243). Catalysed by lauroyl-Kdo2-lipid IVA myristoyltransferase: msbB (AL515_14045).

## Menaquinone biosynthesis, chorismate (+ polyprenyl-PP) => menaquinol (module M00116, complete in this genome)
1. Chorismate <=> Isochorismate (R01717, EC 5.4.4.2). Catalysed by isochorismate synthase: AL515_07620; menaquinone-specific isochorismate synthase: AL515_15800.
2. Isochorismate <=> 2-Succinyl-5-enolpyruvyl-6-hydroxy-3-cyclohexene-1-carboxylate. Isochorismate + 2-Oxoglutarate <=> 2-Succinyl-5-enolpyruvyl-6-hydroxy-3-cyclohexene-1-carboxylate + CO2 (R08165, EC 2.2.1.9). Catalysed by 2-succinyl-5-enolpyruvyl-6-hydroxy-3-cyclohexene-1-carboxylate synthase: AL515_15795.
3. 2-Succinyl-5-enolpyruvyl-6-hydroxy-3-cyclohexene-1-carboxylate <=> (1R,6R)-6-Hydroxy-2-succinylcyclohexa-2,4-diene-1-carboxylate. 2-Succinyl-5-enolpyruvyl-6-hydroxy-3-cyclohexene-1-carboxylate <=> (1R,6R)-6-Hydroxy-2-succinylcyclohexa-2,4-diene-1-carboxylate + Pyruvate (R08166, EC 4.2.99.20). Catalysed by 2-succinyl-6-hydroxy-2,4-cyclohexadiene-1-carboxylate synthase: AL515_15790.
4. (1R,6R)-6-Hydroxy-2-succinylcyclohexa-2,4-diene-1-carboxylate <=> 2-Succinylbenzoate. 2-Succinylbenzoate + H2O <=> (1R,6R)-6-Hydroxy-2-succinylcyclohexa-2,4-diene-1-carboxylate (R04031, EC 4.2.1.113). Catalysed by o-succinylbenzoate synthase: AL515_15780.
5. 2-Succinylbenzoate <=> 2-Succinylbenzoyl-CoA. ATP + 2-Succinylbenzoate + CoA <=> AMP + Diphosphate + 2-Succinylbenzoyl-CoA (R04030, EC 6.2.1.26). Catalysed by o-succinylbenzoate---CoA ligase: AL515_15775.
6. 2-Succinylbenzoyl-CoA <=> 1,4-Dihydroxy-2-naphthoyl-CoA. 2-Succinylbenzoyl-CoA <=> 1,4-Dihydroxy-2-naphthoyl-CoA + H2O (R07263, EC 4.1.3.36). Catalysed by naphthoate synthase: AL515_15785.
7. 1,4-Dihydroxy-2-naphthoyl-CoA <=> 1,4-Dihydroxy-2-naphthoate. 1,4-Dihydroxy-2-naphthoyl-CoA + H2O <=> 1,4-Dihydroxy-2-naphthoate + CoA (R07262, EC 3.1.2.28). Catalysed by 1,4-dihydroxy-2-naphthoyl-CoA hydrolase: AL515_11035.
8. 1,4-Dihydroxy-2-naphthoate + all-trans-Polyprenyl diphosphate <=> Demethylmenaquinol. all-trans-Polyprenyl diphosphate + 1,4-Dihydroxy-2-naphthoate <=> Demethylmenaquinol + Diphosphate + CO2 (R10757, EC 2.5.1.74). Catalysed by 1,4-dihydroxy-2-naphthoate polyprenyltransferase: AL515_02300.
9. Demethylmenaquinol <=> Menaquinol. Demethylmenaquinol + S-Adenosyl-L-methionine <=> Menaquinol + S-Adenosyl-L-homocysteine (R09736, EC 2.1.1.163). Catalysed by demethylmenaquinone methyltransferase / 2-methoxy-6-polyprenyl-1,4-benzoquinol methylase: AL515_01815.

## Ubiquinone biosynthesis, prokaryotes, chorismate (+ polyprenyl-PP) => ubiquinol (module M00117, complete in this genome)
1. Chorismate <=> 4-Hydroxybenzoate. 4-Hydroxybenzoate + Pyruvate <=> Chorismate (R01302, EC 4.1.3.40). Catalysed by chorismate lyase: AL515_02925.
2. 4-Hydroxybenzoate + all-trans-Polyprenyl diphosphate <=> 4-Hydroxy-3-polyprenylbenzoate. all-trans-Polyprenyl diphosphate + 4-Hydroxybenzoate <=> 4-Hydroxy-3-polyprenylbenzoate + Diphosphate (R05000, EC 2.5.1.39). Catalysed by 4-hydroxybenzoate polyprenyltransferase: ubiA (AL515_02930).
3. 4-Hydroxy-3-polyprenylbenzoate <=> 2-Polyprenylphenol. 2-Polyprenylphenol + CO2 <=> 4-Hydroxy-3-polyprenylbenzoate (R04985, EC 4.1.1.98). Catalysed by 4-hydroxy-3-polyprenylbenzoate decarboxylase: AL515_01855; flavin prenyltransferase: AL515_16000, AL515_18380.
4. 2-Polyprenylphenol <=> 2-Polyprenyl-6-hydroxyphenol. 2-Polyprenylphenol + NADPH + H+ + Oxygen <=> 2-Polyprenyl-6-hydroxyphenol + NADP+ + H2O (R08768, EC 1.14.13.240). Catalysed by 2-polyprenylphenol 6-hydroxylase: AL515_19070.
5. 2-Polyprenyl-6-hydroxyphenol <=> 2-Polyprenyl-6-methoxyphenol. 2-Polyprenyl-6-hydroxyphenol + S-Adenosyl-L-methionine <=> 2-Polyprenyl-6-methoxyphenol + S-Adenosyl-L-homocysteine (R08769, EC 2.1.1.222). Catalysed by 2-polyprenyl-6-hydroxyphenyl methylase / 3-demethylubiquinone-9 3-methyltransferase: AL515_15660.
6. 2-Polyprenyl-6-methoxyphenol <=> 2-Methoxy-6-all-trans-polyprenyl-1,4-benzoquinol. 2-Polyprenyl-6-methoxyphenol + Oxygen <=> 2-Methoxy-6-all-trans-polyprenyl-1,4-benzoquinol + H2O (R12658, EC 1.14.13.-). Catalysed by 2-octaprenyl-6-methoxyphenol hydroxylase: AL515_19075.
7. 2-Methoxy-6-all-trans-polyprenyl-1,4-benzoquinol <=> 5-Methoxy-2-methyl-3-(all-trans-polyprenyl)benzene-1,4-diol. S-Adenosyl-L-methionine + 2-Methoxy-6-all-trans-polyprenyl-1,4-benzoquinol <=> S-Adenosyl-L-homocysteine + 5-Methoxy-2-methyl-3-(all-trans-polyprenyl)benzene-1,4-diol (R09737, EC 2.1.1.201). Catalysed by demethylmenaquinone methyltransferase / 2-methoxy-6-polyprenyl-1,4-benzoquinol methylase: AL515_01815.
8. 5-Methoxy-2-methyl-3-(all-trans-polyprenyl)benzene-1,4-diol <=> 3-Demethylubiquinol. 5-Methoxy-2-methyl-3-(all-trans-polyprenyl)benzene-1,4-diol + Reduced acceptor + Oxygen <=> 3-Demethylubiquinol + Acceptor + H2O (R12067, EC 1.14.99.60). Catalysed by 3-demethoxyubiquinol 3-hydroxylase: AL515_07925.
9. 3-Demethylubiquinol <=> Ubiquinol. S-Adenosyl-L-methionine + 3-Demethylubiquinol <=> S-Adenosyl-L-homocysteine + Ubiquinol (R12657, EC 2.1.1.64). Catalysed by 2-polyprenyl-6-hydroxyphenyl methylase / 3-demethylubiquinone-9 3-methyltransferase: AL515_15660.

## C5 isoprenoid biosynthesis, non-mevalonate pathway (module M00096, complete in this genome)
1. D-Glyceraldehyde 3-phosphate + Pyruvate <=> 1-Deoxy-D-xylulose 5-phosphate. Pyruvate + D-Glyceraldehyde 3-phosphate <=> 1-Deoxy-D-xylulose 5-phosphate + CO2 (R05636, EC 2.2.1.7). Catalysed by 1-deoxy-D-xylulose-5-phosphate synthase: AL515_06795.
2. 1-Deoxy-D-xylulose 5-phosphate <=> 2-C-Methyl-D-erythritol 4-phosphate. 2-C-Methyl-D-erythritol 4-phosphate + NADP+ <=> 1-Deoxy-D-xylulose 5-phosphate + NADPH + H+ (R05688, EC 1.1.1.267). Catalysed by 1-deoxy-D-xylulose-5-phosphate reductoisomerase: AL515_05610.
3. 2-C-Methyl-D-erythritol 4-phosphate <=> 4-(Cytidine 5'-diphospho)-2-C-methyl-D-erythritol. 2-C-Methyl-D-erythritol 4-phosphate + CTP <=> 4-(Cytidine 5'-diphospho)-2-C-methyl-D-erythritol + Diphosphate (R05633, EC 2.7.7.60). Catalysed by 2-C-methyl-D-erythritol 4-phosphate cytidylyltransferase: AL515_18420.
4. 4-(Cytidine 5'-diphospho)-2-C-methyl-D-erythritol <=> 2-Phospho-4-(cytidine 5'-diphospho)-2-C-methyl-D-erythritol. 4-(Cytidine 5'-diphospho)-2-C-methyl-D-erythritol + ATP <=> 2-Phospho-4-(cytidine 5'-diphospho)-2-C-methyl-D-erythritol + ADP (R05634, EC 2.7.1.148). Catalysed by 4-diphosphocytidyl-2-C-methyl-D-erythritol kinase: AL515_13470.
5. 2-Phospho-4-(cytidine 5'-diphospho)-2-C-methyl-D-erythritol <=> 2-C-Methyl-D-erythritol 2,4-cyclodiphosphate. 2-Phospho-4-(cytidine 5'-diphospho)-2-C-methyl-D-erythritol <=> 2-C-Methyl-D-erythritol 2,4-cyclodiphosphate + CMP (R05637, EC 4.6.1.12). Catalysed by 2-C-methyl-D-erythritol 2,4-cyclodiphosphate synthase: AL515_18415.
6. 2-C-Methyl-D-erythritol 2,4-cyclodiphosphate <=> 1-Hydroxy-2-methyl-2-butenyl 4-diphosphate. 2-C-Methyl-D-erythritol 2,4-cyclodiphosphate + 2 Reduced ferredoxin <=> 1-Hydroxy-2-methyl-2-butenyl 4-diphosphate + H2O + 2 Oxidized ferredoxin (R08689, EC 1.17.7.1). Catalysed by (E)-4-hydroxy-3-methylbut-2-enyl-diphosphate synthase: AL515_17030. Alternatively: 1-Hydroxy-2-methyl-2-butenyl 4-diphosphate + H2O + Oxidized flavodoxin <=> 2-C-Methyl-D-erythritol 2,4-cyclodiphosphate + Reduced flavodoxin (R10859, EC 1.17.7.3). Catalysed by (E)-4-hydroxy-3-methylbut-2-enyl-diphosphate synthase: AL515_17030.
7. 1-Hydroxy-2-methyl-2-butenyl 4-diphosphate <=> Isopentenyl diphosphate. 1-Hydroxy-2-methyl-2-butenyl 4-diphosphate + 2 Reduced ferredoxin + 2 H+ <=> Isopentenyl diphosphate + 2 Oxidized ferredoxin + H2O (R05884, EC 1.17.7.4). Catalysed by 4-hydroxy-3-methylbut-2-en-1-yl diphosphate reductase: AL515_04950.
8. Isopentenyl diphosphate <=> Dimethylallyl diphosphate (R01123, EC 5.3.3.2). Catalysed by isopentenyl-diphosphate Delta-isomerase: AL515_18980.

## Thiamine biosynthesis, prokaryotes, AIR (+ DXP/tyrosine) => TMP/TPP (module M00127, complete in this genome)
1. Sulfur-carrier protein <=> Adenylyl-[sulfur-carrier protein]. Sulfur-carrier protein + ATP <=> Adenylyl-[sulfur-carrier protein] + Diphosphate (R07459, EC 2.7.7.73). Catalysed by sulfur carrier protein ThiS adenylyltransferase: AL515_02610.
2. Adenylyl-[sulfur-carrier protein] <=> Thiocarboxy-[sulfur-carrier protein]. [Enzyme]-S-sulfanylcysteine + Adenylyl-[sulfur-carrier protein] + Reduced acceptor <=> AMP + Thiocarboxy-[sulfur-carrier protein] + [Enzyme]-cysteine + Acceptor (R07461, EC 2.8.1.4). Catalysed by tRNA uracil 4-sulfurtransferase: AL515_06815.
3. New starting compound: L-Tyrosine <=> Iminoglycine. L-Tyrosine + S-Adenosyl-L-methionine + Reduced acceptor <=> Iminoglycine + 4-Cresol + 5'-Deoxyadenosine + L-Methionine + Acceptor (R10246, EC 4.1.99.19). Catalysed by 2-iminoacetate synthase: AL515_02595.
4. 1-Deoxy-D-xylulose 5-phosphate + Iminoglycine + Thiocarboxy-[sulfur-carrier protein] <=> 2-[(2R,5Z)-2-Carboxy-4-methylthiazol-5(2H)-ylidene]ethyl phosphate. 1-Deoxy-D-xylulose 5-phosphate + Iminoglycine + Thiocarboxy-[sulfur-carrier protein] <=> 2-[(2R,5Z)-2-Carboxy-4-methylthiazol-5(2H)-ylidene]ethyl phosphate + Sulfur-carrier protein + 2 H2O (R10247, EC 2.8.1.10). Catalysed by thiazole synthase: AL515_02600.
5. 2-[(2R,5Z)-2-Carboxy-4-methylthiazol-5(2H)-ylidene]ethyl phosphate <=> 2-(2-Carboxy-4-methylthiazol-5-yl)ethyl phosphate. Reaction R09977. No gene is listed for this step.
6. New starting compound: Aminoimidazole ribotide <=> 4-Amino-2-methyl-5-(phosphooxymethyl)pyrimidine. Aminoimidazole ribotide + S-Adenosyl-L-methionine <=> 4-Amino-2-methyl-5-(phosphooxymethyl)pyrimidine + 5'-Deoxyadenosine + L-Methionine + Formate + CO (R03472, EC 4.1.99.17). Catalysed by phosphomethylpyrimidine synthase: AL515_02620.
7. 4-Amino-2-methyl-5-(phosphooxymethyl)pyrimidine <=> 4-Amino-5-hydroxymethyl-2-methylpyrimidine diphosphate. ATP + 4-Amino-2-methyl-5-(phosphooxymethyl)pyrimidine <=> ADP + 4-Amino-5-hydroxymethyl-2-methylpyrimidine diphosphate (R04509, EC 2.7.4.7). Catalysed by hydroxymethylpyrimidine/phosphomethylpyrimidine kinase: thiD (AL515_15005).
8. 4-Amino-5-hydroxymethyl-2-methylpyrimidine diphosphate + 2-(2-Carboxy-4-methylthiazol-5-yl)ethyl phosphate <=> Thiamin monophosphate. 4-Amino-5-hydroxymethyl-2-methylpyrimidine diphosphate + 2-(2-Carboxy-4-methylthiazol-5-yl)ethyl phosphate <=> Thiamin monophosphate + Diphosphate + CO2 (R10712, EC 2.5.1.3). Catalysed by thiamine-phosphate pyrophosphorylase: AL515_02615.
9. Thiamin monophosphate <=> Thiamin diphosphate. ATP + Thiamin monophosphate <=> ADP + Thiamin diphosphate (R00617, EC 2.7.4.16). Catalysed by thiamine-monophosphate kinase: AL515_06780.

## Deoxyribonucleotide biosynthesis, ADP/GDP/CDP/UDP => dATP/dGTP/dCTP/dUTP (module M00053, complete in this genome)
1. ADP <=> dADP. dADP + Thioredoxin disulfide + H2O <=> Thioredoxin + ADP (R02017, EC 1.17.4.1). Catalysed by ribonucleoside-diphosphate reductase alpha chain: AL515_15665, AL515_18005; ribonucleoside-diphosphate reductase beta chain: AL515_15670, nrdF (AL515_18010).
2. dADP <=> dATP. ATP + dADP <=> ADP + dATP (R01137, EC 2.7.4.6). Catalysed by nucleoside-diphosphate kinase: AL515_17045.
3. New starting compound: GDP <=> dGDP. dGDP + Thioredoxin disulfide + H2O <=> GDP + Thioredoxin (R02019, EC 1.17.4.1). Catalysed by ribonucleoside-diphosphate reductase alpha chain: AL515_15665, AL515_18005; ribonucleoside-diphosphate reductase beta chain: AL515_15670, nrdF.
4. dGDP <=> dGTP. ATP + dGDP <=> ADP + dGTP (R01857, EC 2.7.4.6). Catalysed by nucleoside-diphosphate kinase: AL515_17045.
5. New starting compound: CDP <=> dCDP. dCDP + Thioredoxin disulfide + H2O <=> Thioredoxin + CDP (R02024, EC 1.17.4.1). Catalysed by ribonucleoside-diphosphate reductase alpha chain: AL515_15665, AL515_18005; ribonucleoside-diphosphate reductase beta chain: AL515_15670, nrdF.
6. dCDP <=> dCTP. ATP + dCDP <=> ADP + dCTP (R02326, EC 2.7.4.6). Catalysed by nucleoside-diphosphate kinase: AL515_17045.
7. New starting compound: UDP <=> dUDP. dUDP + Thioredoxin disulfide + H2O <=> Thioredoxin + UDP (R02018, EC 1.17.4.1). Catalysed by ribonucleoside-diphosphate reductase alpha chain: AL515_15665, AL515_18005; ribonucleoside-diphosphate reductase beta chain: AL515_15670, nrdF.
8. dUDP <=> dUTP. ATP + dUDP <=> ADP + dUTP (R02331, EC 2.7.4.6). Catalysed by nucleoside-diphosphate kinase: AL515_17045.

## Gluconeogenesis, oxaloacetate => fructose-6P (module M00003, complete in this genome)
1. Oxaloacetate <=> Phosphoenolpyruvate. ATP + Oxaloacetate <=> ADP + Phosphoenolpyruvate + CO2 (R00341, EC 4.1.1.49). Catalysed by phosphoenolpyruvate carboxykinase (ATP): pckA (AL515_21690).
2. Phosphoenolpyruvate <=> 2-Phospho-D-glycerate. Reaction R00658 (AL515_18485), as in step 9 of module M00001.
3. 2-Phospho-D-glycerate <=> 3-Phospho-D-glycerate. Reaction R01518 (AL515_08385, AL515_00600, AL515_04780), as in step 8 of module M00001.
4. 3-Phospho-D-glycerate <=> 3-Phospho-D-glyceroyl phosphate. Reaction R01512 (AL515_19190), as in step 7 of module M00001.
5. 3-Phospho-D-glyceroyl phosphate <=> D-Glyceraldehyde 3-phosphate. Reaction R01061 (AL515_10570, gap), as in step 6 of module M00001.
6. D-Glyceraldehyde 3-phosphate <=> Glycerone phosphate. Reaction R01015 (AL515_02250), as in step 5 of module M00001.
7. Glycerone phosphate + D-Glyceraldehyde 3-phosphate <=> D-Fructose 1,6-bisphosphate. Reaction R01068 (AL515_00920, AL515_00925, AL515_03150, AL515_19185, AL515_14980), as in step 4 of module M00001.
8. D-Fructose 1,6-bisphosphate <=> D-Fructose 6-phosphate. D-Fructose 1,6-bisphosphate + H2O <=> D-Fructose 6-phosphate + Orthophosphate (R00762, EC 3.1.3.11). Catalysed by fructose-1,6-bisphosphatase II: glpX (AL515_02270); fructose-1,6-bisphosphatase I: AL515_04020.

## Trans-cinnamate degradation, trans-cinnamate => acetyl-CoA (module M00545, complete in this genome)
1. trans-Cinnamate <=> cis-3-(3-Carboxyethenyl)-3,5-cyclohexadiene-1,2-diol. trans-Cinnamate + Oxygen + NADH + H+ <=> cis-3-(3-Carboxyethenyl)-3,5-cyclohexadiene-1,2-diol + NAD+ (R06783, EC 1.14.12.19). Catalysed by 3-phenylpropionate/trans-cinnamate dioxygenase ferredoxin reductase component: AL515_17230; 3-phenylpropionate/trans-cinnamate dioxygenase subunit alpha: AL515_17210; 3-phenylpropionate/trans-cinnamate dioxygenase subunit beta: AL515_17215; 3-phenylpropionate/trans-cinnamate dioxygenase ferredoxin component: AL515_17220.
2. cis-3-(3-Carboxyethenyl)-3,5-cyclohexadiene-1,2-diol <=> trans-2,3-Dihydroxycinnamate. cis-3-(3-Carboxyethenyl)-3,5-cyclohexadiene-1,2-diol + NAD+ <=> trans-2,3-Dihydroxycinnamate + NADH + H+ (R06785, EC 1.3.1.87). Catalysed by 2,3-dihydroxy-2,3-dihydrophenylpropionate dehydrogenase: AL515_17225.
3. From the substrate of step 1: trans-Cinnamate <=> trans-3-Hydroxycinnamate. Reaction R06781. No gene is listed for this step.
4. trans-3-Hydroxycinnamate <=> trans-2,3-Dihydroxycinnamate. trans-3-Hydroxycinnamate + Oxygen + NADH + H+ <=> trans-2,3-Dihydroxycinnamate + H2O + NAD+ (R06787, EC 1.14.13.127). Catalysed by 3-(3-hydroxy-phenyl)propionate hydroxylase: AL515_06435.
5. trans-2,3-Dihydroxycinnamate <=> 2-Hydroxy-6-ketononatrienedioate. trans-2,3-Dihydroxycinnamate + Oxygen <=> 2-Hydroxy-6-ketononatrienedioate (R06788, EC 1.13.11.16). Catalysed by 2,3-dihydroxyphenylpropionate 1,2-dioxygenase: AL515_06440.
6. 2-Hydroxy-6-ketononatrienedioate <=> 2-Hydroxy-2,4-pentadienoate. 2-Hydroxy-6-ketononatrienedioate + H2O <=> 2-Hydroxy-2,4-pentadienoate + Fumarate (R06789, EC 3.7.1.14). Catalysed by 2-hydroxy-6-oxonona-2,4-dienedioate hydrolase: AL515_06445.
7. 2-Hydroxy-2,4-pentadienoate <=> 4-Hydroxy-2-oxopentanoate. 2-Hydroxy-2,4-pentadienoate + H2O <=> 4-Hydroxy-2-oxopentanoate (R02601, EC 4.2.1.80). Catalysed by 2-keto-4-pentenoate hydratase: AL515_06450.
8. 4-Hydroxy-2-oxopentanoate <=> Acetaldehyde. Acetaldehyde + Pyruvate <=> 4-Hydroxy-2-oxopentanoate (R00750, EC 4.1.3.39). Catalysed by 4-hydroxy 2-oxovalerate aldolase: dmpG (AL515_06460).
9. Acetaldehyde <=> Acetyl-CoA. Acetaldehyde + CoA + NAD+ <=> Acetyl-CoA + NADH + H+ (R00228, EC 1.2.1.10). Catalysed by aldehyde dehydrogenase: AL515_16760; acetaldehyde dehydrogenase / alcohol dehydrogenase: AL515_13290; acetaldehyde dehydrogenase: AL515_06455.

## Siroheme biosynthesis, glutamyl-tRNA => siroheme (module M00846, complete in this genome)
1. L-Glutamyl-tRNA(Glu) <=> (S)-4-Amino-5-oxopentanoate. Reaction R04109 (AL515_13460), as in step 2 of module M00121.
2. (S)-4-Amino-5-oxopentanoate <=> 5-Aminolevulinate. Reaction R02272 (hemL), as in step 3 of module M00121.
3. 5-Aminolevulinate <=> Porphobilinogen. Reaction R00036 (AL515_06535), as in step 4 of module M00121.
4. Porphobilinogen <=> Hydroxymethylbilane. Reaction R00084 (AL515_01690), as in step 5 of module M00121.
5. Hydroxymethylbilane <=> Uroporphyrinogen III. Reaction R03165 (AL515_01685), as in step 6 of module M00121.
6. Uroporphyrinogen III <=> Precorrin 2. 2 S-Adenosyl-L-methionine + Uroporphyrinogen III <=> 2 S-Adenosyl-L-homocysteine + Precorrin 2 (R03194, EC 2.1.1.107). Catalysed by uroporphyrin-III C-methyltransferase / precorrin-2 dehydrogenase / sirohydrochlorin ferrochelatase: cobA (AL515_21595); uroporphyrin-III C-methyltransferase: cobA (AL515_08210); uroporphyrin-III C-methyltransferase: AL515_01680.
7. Precorrin 2 <=> Sirohydrochlorin. Precorrin 2 + NAD+ <=> Sirohydrochlorin + NADH + H+ (R03947, EC 1.3.1.76). Catalysed by uroporphyrin-III C-methyltransferase / precorrin-2 dehydrogenase / sirohydrochlorin ferrochelatase: cobA.
8. Sirohydrochlorin <=> Siroheme. Siroheme + 2 H+ <=> Fe2+ + Sirohydrochlorin (R02864, EC 4.99.1.4). Catalysed by uroporphyrin-III C-methyltransferase / precorrin-2 dehydrogenase / sirohydrochlorin ferrochelatase: cobA.

## Ubiquinone biosynthesis, O2-independent, prokaryotes, chorismate (+ polyprenyl-PP) => ubiquinol (module M00989, complete in this genome)
1. Chorismate <=> 4-Hydroxybenzoate. Reaction R01302 (AL515_02925), as in step 1 of module M00117.
2. 4-Hydroxybenzoate + all-trans-Polyprenyl diphosphate <=> 4-Hydroxy-3-polyprenylbenzoate. Reaction R05000 (ubiA), as in step 2 of module M00117.
3. 4-Hydroxy-3-polyprenylbenzoate <=> 2-Polyprenylphenol. Reaction R04985 (AL515_01855, AL515_16000, AL515_18380), as in step 3 of module M00117.
4. 2-Polyprenylphenol <=> 2-Polyprenyl-6-hydroxyphenol. 2-Polyprenylphenol + Prephenate + Acceptor <=> 2-Polyprenyl-6-hydroxyphenol + Phenylpyruvate + CO2 + Reduced acceptor (R13439, EC 1.97.1.15). Catalysed by 2-(all-trans-polyprenyl)phenol 6-hydroxylase (prephenate) UbiU: AL515_20615; 2-(all-trans-polyprenyl)phenol 6-hydroxylase (prephenate) UbiV: AL515_20620.
5. 2-Polyprenyl-6-hydroxyphenol <=> 2-Polyprenyl-6-methoxyphenol. Reaction R08769 (AL515_15660), as in step 5 of module M00117.
6. 2-Polyprenyl-6-methoxyphenol <=> 2-Methoxy-6-all-trans-polyprenyl-1,4-benzoquinol. 2-Polyprenyl-6-methoxyphenol + Prephenate + Acceptor <=> 2-Methoxy-6-all-trans-polyprenyl-1,4-benzoquinol + Phenylpyruvate + CO2 + Reduced acceptor (R13440, EC 1.97.1.15). Catalysed by 2-(all-trans-polyprenyl)phenol 6-hydroxylase (prephenate) UbiU: AL515_20615; 2-(all-trans-polyprenyl)phenol 6-hydroxylase (prephenate) UbiV: AL515_20620.
7. 2-Methoxy-6-all-trans-polyprenyl-1,4-benzoquinol <=> 5-Methoxy-2-methyl-3-(all-trans-polyprenyl)benzene-1,4-diol. Reaction R09737 (AL515_01815), as in step 7 of module M00117.
8. 5-Methoxy-2-methyl-3-(all-trans-polyprenyl)benzene-1,4-diol <=> 3-Demethylubiquinol. 5-Methoxy-2-methyl-3-(all-trans-polyprenyl)benzene-1,4-diol + Prephenate + Acceptor <=> 3-Demethylubiquinol + Phenylpyruvate + CO2 + Reduced acceptor (R13441, EC 1.97.1.15). Catalysed by 2-(all-trans-polyprenyl)phenol 6-hydroxylase (prephenate) UbiU: AL515_20615; 2-(all-trans-polyprenyl)phenol 6-hydroxylase (prephenate) UbiV: AL515_20620.
9. 3-Demethylubiquinol <=> Ubiquinol. Reaction R12657 (AL515_15660), as in step 9 of module M00117.

## PreQ1 biosynthesis, GTP => 7-Aminomethyl-7-deazaguanine (module M00988, complete in this genome)
1. GTP <=> Formamidopyrimidine nucleoside triphosphate. Reaction R00428 (AL515_15235), as in step 1 of module M00126.
2. Formamidopyrimidine nucleoside triphosphate <=> 2,5-Diaminopyrimidine nucleoside triphosphate. Reaction R05046 (AL515_15235), as in step 2 of module M00126.
3. 2,5-Diaminopyrimidine nucleoside triphosphate <=> 2,5-Diamino-6-(5'-triphosphoryl-3',4'-trihydroxy-2'-oxopentyl)-amino-4-oxopyrimidine. Reaction R05048 (AL515_15235), as in step 3 of module M00126.
4. 2,5-Diamino-6-(5'-triphosphoryl-3',4'-trihydroxy-2'-oxopentyl)-amino-4-oxopyrimidine <=> 7,8-Dihydroneopterin 3'-triphosphate. Reaction R04639 (AL515_15235), as in step 4 of module M00126.
5. 7,8-Dihydroneopterin 3'-triphosphate <=> 6-Carboxy-5,6,7,8-tetrahydropterin. 7,8-Dihydroneopterin 3'-triphosphate + H2O <=> 6-Carboxy-5,6,7,8-tetrahydropterin + Acetaldehyde + Triphosphate (R09959, EC 4.1.2.50). Catalysed by 6-pyruvoyltetrahydropterin/6-carboxytetrahydropterin synthase: queD (AL515_18470).
6. 6-Carboxy-5,6,7,8-tetrahydropterin <=> 7-Carboxy-7-carbaguanine. 6-Carboxy-5,6,7,8-tetrahydropterin <=> 7-Carboxy-7-carbaguanine + Ammonia (R10002, EC 4.3.99.3). Catalysed by 7-carboxy-7-deazaguanine synthase: AL515_18475.
7. 7-Carboxy-7-carbaguanine <=> 7-Cyano-7-carbaguanine. 2 ATP + Ammonia + 7-Carboxy-7-carbaguanine <=> 2 AMP + 2 Diphosphate + 7-Cyano-7-carbaguanine (R09978, EC 6.3.4.20). Catalysed by 7-cyano-7-deazaguanine synthase: AL515_06930.
8. 7-Cyano-7-carbaguanine <=> 7-Aminomethyl-7-carbaguanine. 7-Aminomethyl-7-carbaguanine + 2 NADP+ <=> 7-Cyano-7-carbaguanine + 2 NADPH + 2 H+ (R07605, EC 1.7.1.13). Catalysed by 7-cyano-7-deazaguanine reductase: AL515_18555.

## Methylcitrate cycle (module M00982, complete in this genome)
1. Oxaloacetate + Propanoyl-CoA <=> 2-Methylcitrate. 2-Methylcitrate + CoA <=> Propanoyl-CoA + Oxaloacetate + H2O (R00931, EC 2.3.3.5). Catalysed by 2-methylcitrate synthase: AL515_06360.
2. 2-Methylcitrate <=> 2-Methyl-trans-aconitate. Reaction R11263. No gene is listed for this step.
3. 2-Methyl-trans-aconitate <=> (Z)-But-2-ene-1,2,3-tricarboxylate. Reaction R11264. No gene is listed for this step.
- Alternative to steps 2-3: 2-Methylcitrate <=> (Z)-But-2-ene-1,2,3-tricarboxylate. 2-Methylcitrate <=> (Z)-But-2-ene-1,2,3-tricarboxylate + H2O (R04424, EC 4.2.1.79). Catalysed by 2-methylcitrate dehydratase: AL515_06365.
4. (Z)-But-2-ene-1,2,3-tricarboxylate <=> (2S,3R)-3-Hydroxybutane-1,2,3-tricarboxylate. (2S,3R)-3-Hydroxybutane-1,2,3-tricarboxylate <=> (Z)-But-2-ene-1,2,3-tricarboxylate + H2O (R04425, EC 4.2.1.99). Catalysed by aconitate hydratase 2 / 2-methylisocitrate dehydratase: acnB; aconitate hydratase A / 2-methylisocitrate dehydratase: acnA.
5. (2S,3R)-3-Hydroxybutane-1,2,3-tricarboxylate <=> Succinate. (2S,3R)-3-Hydroxybutane-1,2,3-tricarboxylate <=> Pyruvate + Succinate (R00409, EC 4.1.3.30). Catalysed by isocitrate/methylisocitrate lyase: AL515_02730; methylisocitrate lyase: AL515_06355.
6. Succinate <=> Fumarate. Reaction R02164 (AL515_08175, sdhB, AL515_08165, AL515_08170, AL515_03670, AL515_03665, AL515_03660, AL515_03655), as in step 8 of module M00009.
7. Fumarate <=> (S)-Malate. Reaction R01082 (AL515_11140, AL515_03375, AL515_08225, AL515_11700, fumC), as in step 9 of module M00009.
8. (S)-Malate <=> Oxaloacetate. Reaction R00342 (AL515_20985), as in step 10 of module M00009. Alternatively: Reaction R00361 (mqo), as in step 10 of module M00009.

## Shikimate pathway, phosphoenolpyruvate + erythrose-4P => chorismate (module M00022, complete in this genome)
1. Phosphoenolpyruvate + D-Erythrose 4-phosphate <=> 2-Dehydro-3-deoxy-D-arabino-heptonate 7-phosphate. Phosphoenolpyruvate + D-Erythrose 4-phosphate + H2O <=> 2-Dehydro-3-deoxy-D-arabino-heptonate 7-phosphate + Orthophosphate (R01826, EC 2.5.1.54). Catalysed by 3-deoxy-7-phosphoheptulonate synthase: AL515_08375, AL515_10940, AL515_17485.
2. 2-Dehydro-3-deoxy-D-arabino-heptonate 7-phosphate <=> 3-Dehydroquinate. 2-Dehydro-3-deoxy-D-arabino-heptonate 7-phosphate <=> 3-Dehydroquinate + Orthophosphate (R03083, EC 4.2.3.4). Catalysed by 3-dehydroquinate synthase: AL515_21625.
3. 3-Dehydroquinate <=> 3-Dehydroshikimate. 3-Dehydroquinate <=> 3-Dehydroshikimate + H2O (R03084, EC 4.2.1.10). Catalysed by 3-dehydroquinate dehydratase I: AL515_10995.
4. 3-Dehydroshikimate <=> Shikimate. Shikimate + NADP+ <=> 3-Dehydroshikimate + NADPH + H+ (R02413, EC 1.1.1.25, 1.1.1.282). Catalysed by shikimate dehydrogenase: AL515_02775, AL515_21230; quinate/shikimate dehydrogenase: AL515_11000.
5. Shikimate <=> Shikimate 3-phosphate. ATP + Shikimate <=> ADP + Shikimate 3-phosphate (R02412, EC 2.7.1.71). Catalysed by shikimate kinase: AL515_06615, AL515_21630.
6. Shikimate 3-phosphate <=> 5-O-(1-Carboxyvinyl)-3-phosphoshikimate. Phosphoenolpyruvate + Shikimate 3-phosphate <=> Orthophosphate + 5-O-(1-Carboxyvinyl)-3-phosphoshikimate (R03460, EC 2.5.1.19). Catalysed by 3-phosphoshikimate 1-carboxyvinyltransferase: aroA (AL515_09040).
7. 5-O-(1-Carboxyvinyl)-3-phosphoshikimate <=> Chorismate. 5-O-(1-Carboxyvinyl)-3-phosphoshikimate <=> Chorismate + Orthophosphate (R01714, EC 4.2.3.5). Catalysed by chorismate synthase: AL515_16110.

## Pyridoxal phosphate biosynthesis, erythrose-4P => pyridoxal-P (module M00124, complete in this genome)
1. D-Erythrose 4-phosphate <=> 4-Phospho-D-erythronate. D-Erythrose 4-phosphate + NAD+ + H2O <=> 4-Phospho-D-erythronate + NADH + H+ (R01825, EC 1.2.1.72). Catalysed by D-erythrose 4-phosphate dehydrogenase: gapA (AL515_19195).
2. 4-Phospho-D-erythronate <=> 2-Oxo-3-hydroxy-4-phosphobutanoate. 4-Phospho-D-erythronate + NAD+ <=> 2-Oxo-3-hydroxy-4-phosphobutanoate + NADH + H+ (R04210, EC 1.1.1.290). Catalysed by erythronate-4-phosphate dehydrogenase: AL515_16045.
3. 2-Oxo-3-hydroxy-4-phosphobutanoate <=> O-Phospho-4-hydroxy-L-threonine. O-Phospho-4-hydroxy-L-threonine + 2-Oxoglutarate <=> 2-Oxo-3-hydroxy-4-phosphobutanoate + L-Glutamate (R05085, EC 2.6.1.52). Catalysed by phosphoserine aminotransferase: AL515_09035.
4. O-Phospho-4-hydroxy-L-threonine <=> 2-Amino-3-oxo-4-phosphonooxybutyrate. O-Phospho-4-hydroxy-L-threonine + NAD+ <=> 2-Amino-3-oxo-4-phosphonooxybutyrate + NADH + H+ (R05681, EC 1.1.1.262). Catalysed by 4-hydroxythreonine-4-phosphate dehydrogenase: pdxA (AL515_05070).
5. 2-Amino-3-oxo-4-phosphonooxybutyrate <=> 3-Amino-2-oxopropyl phosphate. 2-Amino-3-oxo-4-phosphonooxybutyrate <=> 3-Amino-2-oxopropyl phosphate + CO2 (R07406, EC 1.1.1.262). Catalysed by 4-hydroxythreonine-4-phosphate dehydrogenase: pdxA.
6. 3-Amino-2-oxopropyl phosphate <=> Pyridoxine phosphate. 3-Amino-2-oxopropyl phosphate + 1-Deoxy-D-xylulose 5-phosphate <=> Pyridoxine phosphate + Orthophosphate + 2 H2O (R05838, EC 2.6.99.2). Catalysed by pyridoxine 5-phosphate synthase: AL515_17310.
7. Pyridoxine phosphate <=> Pyridoxal phosphate. Pyridoxine phosphate + Oxygen <=> Hydrogen peroxide + Pyridoxal phosphate (R00278, EC 1.4.3.5). Catalysed by pyridoxamine 5'-phosphate oxidase: pdxH (AL515_11590).

## Lysine degradation, bacteria, L-lysine => succinate (module M00956, complete in this genome)
1. L-Lysine <=> Cadaverine. L-Lysine <=> Cadaverine + CO2 (R00462, EC 4.1.1.18). Catalysed by lysine decarboxylase: ldcC (AL515_05675).
